One subsystem of Rhodosporidium toruloides-GEM_v1.3.0 (ranaabarghout/kinGEMs), a genome-scale metabolic model of Rhodotorula toruloides NP11: 8 reactions and 6 genes.
The model file names no subsystems; reactions are grouped by the subsystem or pathway that their identifiers have in BiGG, VMH, KEGG or MetaCyc, so a group may be only a fragment of its pathway.

1. choline kinase, EC 2.7.1.32
   ATP + choline -> ADP + choline phosphate + H+  (cytoplasm)
   Genes: RHTO_05278
   Rhea 12837; KEGG R01021; MetaNetX MNXR96702
   Note: Included by getModelFromHomology

2. choline phosphate cytididyltransferase, EC 2.7.7.15
   choline phosphate + CTP + H+ -> CDP-choline + diphosphate  (cytoplasm)
   Genes: RHTO_03360
   Rhea 18997; KEGG R01890; MetaNetX MNXR96686
   Note: Included by getModelFromHomology

3. ethanolamine kinase, EC 2.7.1.32, 2.7.1.82
   ATP + ethanolamine -> ADP + H+ + O-phosphoethanolamine  (cytoplasm)
   Genes: RHTO_05278
   Rhea 13069; KEGG R01468; MetaNetX MNXR97969
   Note: Included by getModelFromHomology

4. phosphoethanolamine cytidyltransferase, EC 2.7.7.14
   CTP + H+ + O-phosphoethanolamine -> CDP-ethanolamine + diphosphate  (cytoplasm)
   Genes: RHTO_03360
   Rhea 24592; KEGG R02038; MetaNetX MNXR102498
   Note: Identified from homology, manual curation

5. glycerol-3-phosphate dehydrogenase (NAD), EC 1.1.1.8
   dihydroxyacetone phosphate + H+ + NADH -> glycerol 3-phosphate + NAD  (cytoplasm)
   Genes: RHTO_02273 or RHTO_08013
   Rhea 11092; KEGG R00842; MetaNetX MNXR99876
   Note: Included by getModelFromHomology

6. CTP:phosphatidate cytidyltransferase, EC 2.7.7.41
   CTP + phosphatidate -> diphosphate + H+ + CDP-diacylglycerol  (mitochondrion)
   Genes: RHTO_06426
   Rhea 16229; KEGG R01799; MetaNetX MNXR107177
   Note: Included by getModelFromHomology

7. glycerol-3-phosphate dehydrogenase (fad), EC 1.1.5.3
   FAD + glycerol 3-phosphate -> dihydroxyacetone phosphate + FADH2  (mitochondrion)
   Genes: RHTO_07665
   Rhea 31283; KEGG R00848; MetaNetX MNXR99875;MNXR99878
   Note: Included by getModelFromHomology

8. glycerol-3-phosphate dehydrogenase (NAD), EC 1.1.1.8
   dihydroxyacetone phosphate + H+ + NADH -> glycerol 3-phosphate + NAD  (mitochondrion)
   Genes: RHTO_02273 or RHTO_08013
   Rhea 11092; KEGG R00842; MetaNetX MNXR99876
   Note: Included by getModelFromHomology

Subsystem: Glycerophospholipid metabolism